One subsystem of Phenylobacterium-zucineum (paromita98/RECONSTRUCTION-OF-GENOME-SCALE-METABOLIC-MODEL), a genome-scale metabolic model of Phenylobacterium zucineum: 3 reactions and 4 genes.

1. malonyl-CoA carboxy-lyase (acetyl-CoA-forming), EC 4.1.1.9
   H+ + Malonyl-CoA => CO2 + Acetyl-CoA  (cytosol)
   Genes: NC_011144_1_1760695_1761966

2. Methylmalonyl-CoA carboxy-lyase, EC 4.1.1.9
   Methylmalonyl-CoA => CO2 + Propionyl-CoA  (cytosol)
   Genes: NC_011144_1_1760695_1761966

3. methylmalonyl-CoA carboxy-lyase, EC 4.1.1.9
   H+ + L-methylmalonyl-CoA => CO2 + Propionyl-CoA  (cytosol)
   Genes: NC_011144_1_1450231_1451730 or NC_011144_1_1760695_1761966 or NC_011144_1_3446773_3448362 or NC_011144_1_3477244_3473972

Subsystem: tetracenomycin C biosynthesis